P1_G12 (Mvgnu/glyclact): Cofactor and Prosthetic Group Biosynthesis
Organism: an organism or community that the file does not name
159 reactions and 177 genes.
The model file names no subsystems; reactions are grouped by the subsystem or pathway that their identifiers have in BiGG, VMH, KEGG or MetaCyc, so a group may be only a fragment of its pathway.

1. 4-amino-4-deoxychorismate synthase, EC 2.6.1.85
   Chorismate + L-Glutamine → 4-amino-4-deoxychorismate + L-Glutamate  (cytosol)
   Genes: KJGGLKMO_00920 and KJGGLKMO_02950

2. 4-aminobenzoate synthase, EC 4.1.3.38
   4-amino-4-deoxychorismate → 4-Aminobenzoate + H+ + Pyruvate  (cytosol)
   Genes: KJGGLKMO_00070 or KJGGLKMO_04245

3. Dihydropteroate synthase, EC 2.5.1.15
   4-Aminobenzoate + 6-hydroxymethyl-dihydropterin pyrophosphate → Dihydropteroate + Diphosphate  (cytosol)
   Genes: KJGGLKMO_04106

4. Dihydrofolate synthase, EC 6.3.2.12, 6.3.2.17
   ATP + Dihydropteroate + L-Glutamate → ADP + 7,8-Dihydrofolate + H+ + Phosphate  (cytosol)
   Genes: KJGGLKMO_01555

5. Dihydrofolate reductase, EC 1.5.1.3
   7,8-Dihydrofolate + H+ + NADPH ⇌ NADP+ + 5,6,7,8-Tetrahydrofolate  (cytosol)
   Genes: KJGGLKMO_00490 or KJGGLKMO_03529 or KJGGLKMO_04825

6. 1-deoxy-D-xylulose 5-phosphate synthase, EC 2.2.1.7
   Glyceraldehyde 3-phosphate + H+ + Pyruvate → CO2 + 1-deoxy-D-xylulose 5-phosphate  (cytosol)
   Genes: KJGGLKMO_01822

7. 1-deoxy-D-xylulose reductoisomerase, EC 1.1.1.267
   1-deoxy-D-xylulose 5-phosphate + H+ + NADPH → 2-C-methyl-D-erythritol 4-phosphate + NADP+  (cytosol)
   Genes: KJGGLKMO_03396

8. 2-C-methyl-D-erythritol 4-phosphate cytidylyltransferase, EC 2.7.7.60
   2-C-methyl-D-erythritol 4-phosphate + CTP + H+ → 4-(cytidine 5'-diphospho)-2-C-methyl-D-erythritol + Diphosphate  (cytosol)
   Genes: KJGGLKMO_02171

9. 4-(cytidine 5'-diphospho)-2-C-methyl-D-erythritol kinase, EC 2.7.1.148
   4-(cytidine 5'-diphospho)-2-C-methyl-D-erythritol + ATP → 2-phospho-4-(cytidine 5'-diphospho)-2-C-methyl-D-erythritol + ADP + H+  (cytosol)
   Genes: KJGGLKMO_00857

10. 2-C-methyl-D-erythritol 2,4-cyclodiphosphate synthase, EC 4.6.1.12
   2-phospho-4-(cytidine 5'-diphospho)-2-C-methyl-D-erythritol → 2-C-methyl-D-erythritol 2,4-cyclodiphosphate + CMP  (cytosol)
   Genes: KJGGLKMO_02170

11. 2C-methyl-D-erythritol 2,4 cyclodiphosphate dehydratase
   2-C-methyl-D-erythritol 2,4-cyclodiphosphate + NADH → 1-hydroxy-2-methyl-2-(E)-butenyl 4-diphosphate + H2O + NAD+  (cytosol)
   Genes: KJGGLKMO_03962

12. 1-hydroxy-2-methyl-2-(E)-butenyl 4-diphosphate reductase (dmpp), EC 1.17.1.2
   1-hydroxy-2-methyl-2-(E)-butenyl 4-diphosphate + H+ + NADH → Dimethylallyl diphosphate + H2O + NAD+  (cytosol)
   Genes: KJGGLKMO_03216 or KJGGLKMO_03551

13. Dimethylallyltranstransferase, EC 2.5.1.1
   Dimethylallyl diphosphate + Isopentenyl diphosphate → Geranyl diphosphate + Diphosphate  (cytosol)
   Genes: KJGGLKMO_01823

14. Geranyltranstransferase, EC 2.5.1.10
   Geranyl diphosphate + Isopentenyl diphosphate → Farnesyl diphosphate + Diphosphate  (cytosol)
   Genes: KJGGLKMO_01823

15. Heme O synthase, EC 2.5.1.-
   Farnesyl diphosphate + H2O + Protoheme → Heme O C49H56FeN4O5 + Diphosphate  (cytosol)
   Genes: KJGGLKMO_01831

16. Octaprenyl pyrophosphate synthase, EC 2.5.1.90
   Farnesyl diphosphate + 5 Isopentenyl diphosphate → All-trans-Octaprenyl diphosphate + 5 Diphosphate  (cytosol)
   Genes: KJGGLKMO_04117

17. 1,4-dihydroxy-2-naphthoate octaprenyltransferase, EC 2.5.1.74
   1,4-Dihydroxy-2-naphthoate + H+ + All-trans-Octaprenyl diphosphate → 2-Demethylmenaquinol 8 + CO2 + Diphosphate  (cytosol)
   Genes: KJGGLKMO_04504

18. S-adenosylmethione:2-demthylmenaquinole methyltransferase (menaquinone 8), EC 2.1.1.163
   2-Demethylmenaquinol 8 + S-Adenosyl-L-methionine → S-Adenosyl-L-homocysteine + H+ + Menaquinol 8  (cytosol)
   Genes: KJGGLKMO_04031 or KJGGLKMO_04658

19. Hydroxybenzoate octaprenyltransferase, EC 2.5.1.39
   4-Hydroxybenzoate + All-trans-Octaprenyl diphosphate → 3-Octaprenyl-4-hydroxybenzoate + Diphosphate  (cytosol)
   Genes: KJGGLKMO_04246

20. Octaprenyl-hydroxybenzoate decarboxylase, EC 4.1.1.98
   3-Octaprenyl-4-hydroxybenzoate + H+ → 2-Octaprenylphenol + CO2  (cytosol)
   Genes: KJGGLKMO_01551 or KJGGLKMO_02162 or KJGGLKMO_02163 or KJGGLKMO_04667 or (KJGGLKMO_01551 and KJGGLKMO_04667)

21. 2-Octaprenylphenol hydroxylase
   2-Octaprenylphenol + 0.5 O2 → 2-Octaprenyl-6-hydroxyphenol  (cytosol)
   Genes: KJGGLKMO_04661

22. 2-Octaprenylphenol hydroxylase (NADPH)
   2-Octaprenylphenol + H+ + NADPH + O2 → 2-Octaprenyl-6-hydroxyphenol + H2O + NADP+  (cytosol)
   Genes: KJGGLKMO_02312

23. Undecaprenyl diphosphate synthase, EC 2.5.1.31
   Farnesyl diphosphate + 8 Isopentenyl diphosphate + H+ → 8 Diphosphate + Undecaprenyl diphosphate  (cytosol)
   Genes: KJGGLKMO_03395

24. Isopentenyl-diphosphate D-isomerase, EC 5.3.3.2
   Isopentenyl diphosphate ⇌ Dimethylallyl diphosphate  (cytosol)
   Genes: KJGGLKMO_01539 or KJGGLKMO_02294

25. 1-hydroxy-2-methyl-2-(E)-butenyl 4-diphosphate reductase (ipdp), EC 1.17.1.2
   1-hydroxy-2-methyl-2-(E)-butenyl 4-diphosphate + H+ + NADH → H2O + Isopentenyl diphosphate + NAD+  (cytosol)
   Genes: KJGGLKMO_03216 or KJGGLKMO_03551

26. Pyridoxine 5'-phosphate synthase
   1-deoxy-D-xylulose 5-phosphate + NAD+ + O-Phospho-4-hydroxy-L-threonine → CO2 + 2 H2O + H+ + NADH + Pyridoxine 5'-phosphate + Phosphate  (cytosol)
   Genes: (KJGGLKMO_03446 and KJGGLKMO_04019) or (KJGGLKMO_03525 and KJGGLKMO_04019)

27. Pyridoxine 5'-phosphate oxidase, EC 1.4.3.5
   O2 + Pyridoxine 5'-phosphate → Hydrogen peroxide + Pyridoxal 5'-phosphate  (cytosol)
   Genes: KJGGLKMO_00457

28. D-alanine transaminase
   D-Alanine + Pyridoxal 5'-phosphate → Pyridoxamine 5'-phosphate + Pyruvate  (cytosol)
   Genes: KJGGLKMO_01320 or KJGGLKMO_04003 or (KJGGLKMO_01320 and KJGGLKMO_04003)

29. Pyridoxamine 5'-phosphate oxidase, EC 1.4.3.5
   H2O + O2 + Pyridoxamine 5'-phosphate → Hydrogen peroxide + Ammonium + Pyridoxal 5'-phosphate  (cytosol)
   Genes: KJGGLKMO_00457

30. Alanine transaminase
   L-Alanine + Pyridoxal 5'-phosphate → Pyridoxamine 5'-phosphate + Pyruvate  (cytosol)
   Genes: KJGGLKMO_01320 or KJGGLKMO_04003 or (KJGGLKMO_01320 and KJGGLKMO_04003)

31. Pyridoxal 5-phosphate phosphatase, EC 3.1.3.74
   H2O + Pyridoxal 5'-phosphate → Phosphate + Pyridoxal  (cytosol)
   Genes: KJGGLKMO_01850 or KJGGLKMO_02983 or KJGGLKMO_03081 or KJGGLKMO_04651

32. Pyridoxal kinase, EC 2.7.1.35
   ATP + Pyridoxal → ADP + H+ + Pyridoxal 5'-phosphate  (cytosol)
   Genes: KJGGLKMO_00459 or KJGGLKMO_03659 or KJGGLKMO_03876

33. Pyridoxine 5-phosphate phosphatase, EC 3.1.3.74
   H2O + Pyridoxine 5'-phosphate → Phosphate + Pyridoxine  (cytosol)
   Genes: KJGGLKMO_03081

34. Pyridoxine kinase, EC 2.7.1.35
   ATP + Pyridoxine → ADP + H+ + Pyridoxine 5'-phosphate  (cytosol)
   Genes: KJGGLKMO_03659 or KJGGLKMO_03876

35. Thiazole phosphate synthesis
   ATP + L-Cysteine + 1-deoxy-D-xylulose 5-phosphate + L-Tyrosine → 4-Hydroxy-benzyl alcohol + 4-Methyl-5-(2-phosphoethyl)-thiazole + L-Alanine + AMP + CO2 + H2O + H+ + Diphosphate  (cytosol)
   Genes: KJGGLKMO_01819 or KJGGLKMO_01827 or KJGGLKMO_02224 or (KJGGLKMO_01825 and KJGGLKMO_03977 and KJGGLKMO_04693 and KJGGLKMO_04694) or (KJGGLKMO_01825 and KJGGLKMO_03977 and KJGGLKMO_04692 and KJGGLKMO_04693 and KJGGLKMO_04694)

36. Thiamine-phosphate diphosphorylase, EC 2.5.1.3
   2-Methyl-4-amino-5-hydroxymethylpyrimidine diphosphate + 4-Methyl-5-(2-phosphoethyl)-thiazole + H+ → Diphosphate + Thiamin monophosphate  (cytosol)
   Genes: KJGGLKMO_04691

37. Thiamine-phosphate kinase, EC 2.7.4.16
   ATP + Thiamin monophosphate → ADP + Thiamine diphosphate  (cytosol)
   Genes: KJGGLKMO_01819 or KJGGLKMO_01825

38. 2-oxoglutarate decarboxylase, EC 4.1.1.71
   2-Oxoglutarate + H+ + Thiamine diphosphate → CO2 + Succinate semialdehyde-thiamin diphosphate anion  (cytosol)
   Genes: KJGGLKMO_01509

39. 2-succinyl-6-hydroxy-2,4-cyclohexadiene 1-carboxylate synthase
   Isochorismate + Succinate semialdehyde-thiamin diphosphate anion → 2-Succinyl-6-hydroxy-2,4-cyclohexadiene-1-carboxylate + Pyruvate + Thiamine diphosphate  (cytosol)
   Genes: KJGGLKMO_01509

40. O-succinylbenzoate-CoA synthase, EC 4.2.1.113
   2-Succinyl-6-hydroxy-2,4-cyclohexadiene-1-carboxylate → H2O + O-Succinylbenzoate  (cytosol)
   Genes: KJGGLKMO_01506

41. O-succinylbenzoate-CoA ligase, EC 6.2.1.26
   ATP + CoA + O-Succinylbenzoate → AMP + Diphosphate + O-Succinylbenzoyl-CoA  (cytosol)
   Genes: KJGGLKMO_01505

42. 1,4-dihydroxy-2-napthoyl-CoA synthase
   H+ + O-Succinylbenzoyl-CoA → 1,4-dihydroxy-2-napthoyl-CoA + H2O  (cytosol)
   Genes: KJGGLKMO_01507

43. 1,4-dihydroxy-2-napthoyl-CoA thioesterase
   1,4-dihydroxy-2-napthoyl-CoA + H2O → CoA + 1,4-Dihydroxy-2-naphthoate + H+  (cytosol)
   Genes: KJGGLKMO_00353 or KJGGLKMO_03050

44. Naphthoate synthase, EC 4.1.3.36
   O-Succinylbenzoyl-CoA → CoA + 1,4-Dihydroxy-2-naphthoate  (cytosol)
   Genes: KJGGLKMO_01507

45. Thiamin pyrophosphatase, EC 3.6.1.-, 3.6.1.15
   H2O + Thiamine diphosphate → H+ + Phosphate + Thiamin monophosphate  (cytosol)
   Genes: KJGGLKMO_00143

46. 8-amino-7-oxononanoate synthase, EC 2.3.1.47
   L-Alanine + H+ + Pimeloyl-CoA ⇌ 8-Amino-7-oxononanoate + CO2 + CoA  (cytosol)
   Genes: KJGGLKMO_03094

47. Adenosylmethionine-8-amino-7-oxononanoate transaminase, EC 2.6.1.62
   8-Amino-7-oxononanoate + S-Adenosyl-L-methionine ⇌ S-Adenosyl-4-methylthio-2-oxobutanoate + 7,8-Diaminononanoate  (cytosol)
   Genes: KJGGLKMO_03092

48. Dethiobiotin synthase, EC 6.3.3.3
   ATP + CO2 + 7,8-Diaminononanoate → ADP + Dethiobiotin + 3 H+ + Phosphate  (cytosol)
   Genes: KJGGLKMO_00509 or KJGGLKMO_03096

49. Biotin synthase, EC 2.8.1.6
   S-Adenosyl-L-methionine + Dethiobiotin + Sulfur → Biotin + 5'-Deoxyadenosine + H+ + L-Methionine  (cytosol)
   Genes: KJGGLKMO_03093

50. 5'-deoxyadenosine nuclosidase
   5'-Deoxyadenosine + H2O → 5'-deoxyribose + Adenine  (cytosol)
   Genes: KJGGLKMO_03410

51. Gamma-glutamylcysteine synthetase, EC 6.3.2.2
   ATP + L-Cysteine + L-Glutamate → ADP + Gamma-L-Glutamyl-L-cysteine + H+ + Phosphate  (cytosol)
   Genes: KJGGLKMO_04465

52. Glutathione synthetase, EC 6.3.2.3
   ATP + Gamma-L-Glutamyl-L-cysteine + Glycine → ADP + Reduced glutathione + H+ + Phosphate  (cytosol)
   Genes: KJGGLKMO_02349

53. Formaldehyde glutathione ligase (spontaneous), EC 4.4.1.22
   Formaldehyde + Reduced glutathione ⇌ Hydroxymethylglutathione  (cytosol)
   Genes: none (spontaneous)

54. Formaldehyde dehydrogenase, EC 1.1.1.284
   Hydroxymethylglutathione + NAD+ ⇌ S-Formylglutathione + H+ + NADH  (cytosol)
   Genes: KJGGLKMO_00672

55. S-Formylglutathione hydralase, EC 3.1.2.12
   S-Formylglutathione + H2O → Formate + Reduced glutathione + H+  (cytosol)
   Genes: KJGGLKMO_01402

56. Glutathione oxidoreductase, EC 1.8.1.7
   Oxidized glutathione + H+ + NADPH ⇌ 2 Reduced glutathione + NADP+  (cytosol)
   Genes: KJGGLKMO_02821

57. Glutamyl-tRNA synthetase, EC 6.1.1.17, 6.1.1.24
   ATP + L-Glutamate + TRNA (Glu) → AMP + L-Glutamyl-tRNA(Glu) + Diphosphate  (cytosol)
   Genes: KJGGLKMO_03430 or KJGGLKMO_03853

58. Glutamyl-tRNA reductase, EC 1.2.1.70
   L-Glutamyl-tRNA(Glu) + H+ + NADPH → L-Glutamate 1-semialdehyde + NADP+ + TRNA (Glu)  (cytosol)
   Genes: KJGGLKMO_00855

59. Glutamate-1-semialdehyde aminotransferase, EC 5.4.3.8
   L-Glutamate 1-semialdehyde ⇌ 5-Amino-4-oxopentanoate  (cytosol)
   Genes: KJGGLKMO_03415

60. Porphobilinogen synthase, EC 4.2.1.24
   2 5-Amino-4-oxopentanoate → 2 H2O + H+ + Porphobilinogen  (cytosol)
   Genes: KJGGLKMO_01770

61. Hydroxymethylbilane synthase, EC 2.5.1.61, 4.3.1.8
   H2O + 4 Porphobilinogen → Hydroxymethylbilane + 4 Ammonium  (cytosol)
   Genes: KJGGLKMO_04633

62. Uroporphyrinogen-III synthase, EC 4.2.1.75
   Hydroxymethylbilane → H2O + Uroporphyrinogen III  (cytosol)
   Genes: KJGGLKMO_03034 or KJGGLKMO_04632

63. Uroporphyrinogen methyltransferase, EC 2.1.1.107
   2 S-Adenosyl-L-methionine + Uroporphyrinogen III → 2 S-Adenosyl-L-homocysteine + Dihydrosirohydrochlorin + H+  (cytosol)
   Genes: KJGGLKMO_02942 or KJGGLKMO_03034 or KJGGLKMO_04631

64. Sirohydrochlorin dehydrogenase (NAD), EC 1.3.1.76
   Dihydrosirohydrochlorin + NAD+ → H+ + NADH + Sirohydrochlorin  (cytosol)
   Genes: KJGGLKMO_02942

65. Sirohydrochlorin ferrochelatase, EC 4.99.1.4
   Fe2+ + Sirohydrochlorin → 3 H+ + Siroheme  (cytosol)
   Genes: KJGGLKMO_02942

66. Uroporphyrinogen decarboxylase (uroporphyrinogen III), EC 4.1.1.37
   4 H+ + Uroporphyrinogen III → 4 CO2 + Coproporphyrinogen III  (cytosol)
   Genes: KJGGLKMO_04686

67. Coproporphyrinogen oxidase (O2 required), EC 1.3.3.3
   Coproporphyrinogen III + 2 H+ + O2 → 2 CO2 + 2 H2O + Protoporphyrinogen IX  (cytosol)
   Genes: KJGGLKMO_03890

68. Protoporphyrinogen oxidase (aerobic), EC 1.3.3.4
   1.5 O2 + Protoporphyrinogen IX → 3 H2O + Protoporphyrin  (cytosol)
   Genes: KJGGLKMO_00853 or KJGGLKMO_01570 or KJGGLKMO_04630 or KJGGLKMO_04676

69. Ferrochelatase, EC 4.99.1.1
   Fe2+ + Protoporphyrin → 2 H+ + Protoheme  (cytosol)
   Genes: KJGGLKMO_01887 or KJGGLKMO_03363 or KJGGLKMO_03885

70. Protoporphyrinogen oxidase (anaerobic), EC 1.3.3.4
   3 Fumarate + Protoporphyrinogen IX → Protoporphyrin + 3 Succinate  (cytosol)
   Genes: KJGGLKMO_04676

71. Oxygen Independent coproporphyrinogen-III oxidase, EC 1.3.98.3, 1.3.99.22
   2 S-Adenosyl-L-methionine + Coproporphyrinogen III → 2 CO2 + 2 5'-Deoxyadenosine + 2 L-Methionine + Protoporphyrinogen IX  (cytosol)
   Genes: KJGGLKMO_01901 or KJGGLKMO_02357 or KJGGLKMO_04582

72. GSEALD
   L-Glutamate 1-semialdehyde + H2O + NADP+ → L-Glutamate + 2 H+ + NADPH  (cytosol)

73. O-Phospho-4-hydroxy-L-threonine:2-oxoglutarate aminotransferase, EC 2.6.1.52
   L-Glutamate + 2-Oxo-3-hydroxy-4-phosphobutanoate ⇌ 2-Oxoglutarate + O-Phospho-4-hydroxy-L-threonine  (cytosol)
   Genes: KJGGLKMO_03213

74. 2-succinyl-5-enolpyruvyl-6-hydroxy-3-cyclohexene-1-carboxylate synthase, EC 2.2.1.9
   2-Oxoglutarate + H+ + Isochorismate → 2-succinyl-5-enolpyruvyl-6-hydroxy-3-cyclohexene-1-carboxylate + CO2  (cytosol)
   Genes: KJGGLKMO_01509

75. 2-succinyl-6-hydroxy-2,4-cyclohexadiene 1-carboxylate synthase, EC 4.2.99.20
   2-succinyl-5-enolpyruvyl-6-hydroxy-3-cyclohexene-1-carboxylate → 2-Succinyl-6-hydroxy-2,4-cyclohexadiene-1-carboxylate + Pyruvate  (cytosol)
   Genes: KJGGLKMO_01508

76. 4-Hydroxy-L-threonine synthase, EC 4.2.3.1
   H2O + O-Phospho-4-hydroxy-L-threonine → 4-Hydroxy-L-threonine + Phosphate  (cytosol)
   Genes: KJGGLKMO_03572

77. 4-Hydroxy-L-threonine kinase, EC 2.7.1
   4-Hydroxy-L-threonine + ATP → ADP + H+ + O-Phospho-4-hydroxy-L-threonine  (cytosol)
   Genes: KJGGLKMO_03573

78. Adenosyl cobinamide kinase, EC 2.7.1.156
   Adenosyl cobinamide + ATP → Adenosyl cobinamide phosphate + ADP + H+  (cytosol)
   Genes: KJGGLKMO_00115 or KJGGLKMO_01182

79. S-adenosylmethione:2-demethylmenaquinone methyltransferase
   2-Demethylmenaquinone 8 + S-Adenosyl-L-methionine → S-Adenosyl-L-homocysteine + H+ + Menaquinone 8  (cytosol)
   Genes: KJGGLKMO_01624 or KJGGLKMO_04658

80. L-aspartate oxidase
   L-Aspartate + Menaquinone 8 → H+ + Iminoaspartate + Menaquinol 8  (cytosol)
   Genes: KJGGLKMO_04030

81. Quinolinate synthase, EC 2.5.1.72
   Dihydroxyacetone phosphate + Iminoaspartate → 2 H2O + Phosphate + Quinolinate  (cytosol)
   Genes: KJGGLKMO_03065

82. Nicotinate-nucleotide diphosphorylase (carboxylating), EC 2.4.2.19
   2 H+ + 5-Phospho-alpha-D-ribose 1-diphosphate + Quinolinate → CO2 + Nicotinate D-ribonucleotide + Diphosphate  (cytosol)
   Genes: KJGGLKMO_00889 or KJGGLKMO_03464

83. 4-amino-2-methyl-5-phosphomethylpyrimidine synthetase
   5-amino-1-(5-phospho-D-ribosyl)imidazole + H2O + NAD+ → 4-Amino-2-methyl-5-phosphomethylpyrimidine + 2 Formate + 3 H+ + NADH  (cytosol)
   Genes: KJGGLKMO_04690

84. Phosphomethylpyrimidine kinase, EC 2.7.4.7
   4-Amino-2-methyl-5-phosphomethylpyrimidine + ATP → 2-Methyl-4-amino-5-hydroxymethylpyrimidine diphosphate + ADP  (cytosol)
   Genes: KJGGLKMO_01338

85. 2-Methyl-4-amino-5-hydroxymethylpyrimidine diphosphatase
   2-Methyl-4-amino-5-hydroxymethylpyrimidine diphosphate + H2O → 4-Amino-2-methyl-5-phosphomethylpyrimidine + H+ + Phosphate  (cytosol)
   Genes: KJGGLKMO_00143 or KJGGLKMO_01850

86. Aspartate 1-decarboxylase, EC 4.1.1.11, 4.1.1.15
   L-Aspartate + H+ → Beta-Alanine + CO2  (cytosol)
   Genes: KJGGLKMO_03435

87. Pantothenate synthase, EC 6.3.2.1
   Beta-Alanine + ATP + (R)-Pantoate → AMP + H+ + (R)-Pantothenate + Diphosphate  (cytosol)
   Genes: KJGGLKMO_03434

88. Pantothenate kinase, EC 2.7.1.33
   ATP + (R)-Pantothenate → D-4'-Phosphopantothenate + ADP + H+  (cytosol)
   Genes: KJGGLKMO_04840

89. Phosphopantothenate-cysteine ligase, EC 6.3.2.5
   D-4'-Phosphopantothenate + CTP + L-Cysteine → N-((R)-4-Phosphopantothenoyl)-L-cysteine + CMP + H+ + Diphosphate  (cytosol)
   Genes: KJGGLKMO_02696

90. Phosphopantothenoylcysteine decarboxylase, EC 4.1.1.36
   N-((R)-4-Phosphopantothenoyl)-L-cysteine + H+ → CO2 + Pantetheine 4'-phosphate  (cytosol)
   Genes: KJGGLKMO_02696

91. Pantetheine-phosphate adenylyltransferase, EC 2.7.7.3
   ATP + H+ + Pantetheine 4'-phosphate → Dephospho-CoA + Diphosphate  (cytosol)
   Genes: KJGGLKMO_02701

92. Dephospho-CoA kinase, EC 2.7.1.24
   ATP + Dephospho-CoA → ADP + CoA + H+  (cytosol)
   Genes: KJGGLKMO_03469

93. L-aspartate oxidase
   L-Aspartate + Ubiquinone-8 → H+ + Iminoaspartate + Ubiquinol-8  (cytosol)
   Genes: KJGGLKMO_04030

94. L-aspartate oxidase, EC 1.5.99
   L-Aspartate + Fumarate → H+ + Iminoaspartate + Succinate  (cytosol)
   Genes: KJGGLKMO_04030

95. L-aspartate oxidase, EC 1.4.3.16
   L-Aspartate + O2 → Hydrogen peroxide + H+ + Iminoaspartate  (cytosol)
   Genes: KJGGLKMO_04030

96. 6-carboxyhexanoate-CoA ligase, EC 6.2.1.14
   ATP + CoA + Pimelate → AMP + Pimeloyl-CoA + Diphosphate  (cytosol)

97. Chorismate pyruvate lyase, EC 4.1.3.40
   Chorismate → 4-Hydroxybenzoate + Pyruvate  (cytosol)
   Genes: KJGGLKMO_00070 or KJGGLKMO_04245

98. Cob I yrinate a c diamide adenosyltransferase 1
   ATP + Cob-I-yrinate-a-c-diamide + H+ ⇌ Adenosyl-cobyrinate-a-c-diamide + Inorganic triphosphate  (cytosol)
   Genes: KJGGLKMO_00791 or KJGGLKMO_01216

99. Cob I yrinate a c diamide adenosyltransferase 2
   ATP + Cob-I-yrinate-a-c-diamide + H2O → Adenosyl-cobyrinate-a-c-diamide + Phosphate + Diphosphate  (cytosol)
   Genes: KJGGLKMO_03904

100. 3,4-Dihydroxy-2-butanone-4-phosphate synthase, EC 4.1.99.12
   D-Ribulose 5-phosphate → 3,4-dihydroxy-2-butanone 4-phosphate + Formate  (cytosol)
   Genes: KJGGLKMO_02450

101. Riboflavin synthase, EC 2.5.1.78, 2.5.1.9
   4-(1-D-Ribitylamino)-5-aminouracil + 3,4-dihydroxy-2-butanone 4-phosphate → 6,7-Dimethyl-8-(1-D-ribityl)lumazine + 2 H2O + Phosphate  (cytosol)
   Genes: KJGGLKMO_00432 or KJGGLKMO_01817

102. Riboflavin synthase, EC 2.5.1.9
   2 6,7-Dimethyl-8-(1-D-ribityl)lumazine → 4-(1-D-Ribitylamino)-5-aminouracil + Riboflavin C17H20N4O6  (cytosol)
   Genes: KJGGLKMO_00432 or KJGGLKMO_01817

103. Flavin reductase, EC 1.5.1.30, 1.5.1.41
   H+ + NADPH + Riboflavin C17H20N4O6 → NADP+ + Reduced riboflavin  (cytosol)
   Genes: KJGGLKMO_04668 or (KJGGLKMO_02179 and KJGGLKMO_02180)

104. Flavin reductase (NAD), EC 1.5.1.36, 1.5.1.41
   H+ + NADH + Riboflavin C17H20N4O6 → NAD+ + Reduced riboflavin  (cytosol)
   Genes: KJGGLKMO_04668

105. Riboflavin kinase, EC 2.7.1.26
   ATP + Riboflavin C17H20N4O6 → ADP + FMN C17H19N4O9P + H+  (cytosol)
   Genes: KJGGLKMO_03555

106. FMN adenylyltransferase, EC 2.7.7.2
   ATP + FMN C17H19N4O9P + H+ → FAD + Diphosphate  (cytosol)
   Genes: KJGGLKMO_03555

107. FMN reductase, EC 1.5.1.-, 1.5.1.36, 1.5.1.39, 1.5.1.41, 1.5.1.42
   FMN C17H19N4O9P + H+ + NADH → Reduced FMN + NAD+  (cytosol)
   Genes: KJGGLKMO_03288 or KJGGLKMO_04668

108. FMN reductase, EC 1.5.1.-, 1.5.1.38, 1.5.1.39
   FMN C17H19N4O9P + H+ + NADPH → Reduced FMN + NADP+  (cytosol)
   Genes: KJGGLKMO_00150 or KJGGLKMO_03288 or KJGGLKMO_04668 or (KJGGLKMO_02179 and KJGGLKMO_02180)

109. 2,3-dihydroxybenzoylserine hydrolase
   2,3-dihydroxybenzoylserine + H2O → 2,3-Dihydroxybenzoate + L-Serine  (cytosol)

110. 2,3-dihydro-2,3-dihydroxybenzoate dehydrogenase, EC 1.3.1.28
   2,3-Dihydro-2,3-dihydroxybenzoate + NAD+ ⇌ 2,3-Dihydroxybenzoate + H+ + NADH  (cytosol)
   Genes: KJGGLKMO_00418 or KJGGLKMO_02016

111. 2,3-dihydroxybenzoate adenylate synthase, EC 2.7.7.58
   2,3-Dihydroxybenzoate + ATP + H+ → (2,3-Dihydroxybenzoyl)adenylate + Diphosphate  (cytosol)
   Genes: KJGGLKMO_02014

112. Enterochelin synthase
   3 (2,3-Dihydroxybenzoyl)adenylate + 3 L-seryl-AMP → 6 AMP + Enterochelin + 10 H+  (cytosol)
   Genes: KJGGLKMO_02002

113. (L-seryl)adenylate synthase
   ATP + H+ + L-Serine ⇌ Diphosphate + L-seryl-AMP  (cytosol)
   Genes: KJGGLKMO_02006

114. Dihydromonapterin reductase
   Dihydromonapterin + H+ + NADPH → NADP+ + Tetrahydromonapterin  (cytosol)
   Genes: KJGGLKMO_00490

115. 1-Deoxy-D-xylulose kinase, EC 2.7.1
   ATP + 1-deoxy-D-xylulose → ADP + 1-deoxy-D-xylulose 5-phosphate + H+  (cytosol)
   Genes: KJGGLKMO_02764

116. Erythrose 4-phosphate dehydrogenase, EC 1.2.1.72
   D-Erythrose 4-phosphate + H2O + NAD+ ⇌ 4-Phospho-D-erythronate + 2 H+ + NADH  (cytosol)
   Genes: KJGGLKMO_00189 or KJGGLKMO_00409 or KJGGLKMO_02334

117. Erythronate 4-phosphate (4per) dehydrogenase, EC 1.1.1.290
   4-Phospho-D-erythronate + NAD+ ⇌ H+ + NADH + 2-Oxo-3-hydroxy-4-phosphobutanoate  (cytosol)
   Genes: KJGGLKMO_01560

118. FAD reductase, EC 1.5.1.36, 1.5.1.37, 1.5.1.45
   FAD + H+ + NADH → FADH2 + NAD+  (cytosol)
   Genes: KJGGLKMO_04668

119. FAD reductase, EC 1.5.1.30, 1.5.1.45
   FAD + H+ + NADPH → FADH2 + NADP+  (cytosol)
   Genes: KJGGLKMO_02179 and KJGGLKMO_02180

120. GDP diphosphokinase, EC 2.7.6.5
   ATP + GDP → AMP + H+ + Guanosine 3',5'-bis(diphosphate)  (cytosol)
   Genes: KJGGLKMO_02189 or KJGGLKMO_02686

121. Guanosine-3',5'-bis(diphosphate) 3'-diphosphatase, EC 3.1.7.2
   H2O + Guanosine 3',5'-bis(diphosphate) → GDP + Diphosphate  (cytosol)
   Genes: KJGGLKMO_02686

122. Glutathione hydralase (periplasmic), EC 3.4.19.13
   Reduced glutathione + H2O → Cys Gly + L-Glutamate  (periplasm)
   Genes: KJGGLKMO_02872

123. GTP cyclohydrolase I, EC 3.5.4.16
   GTP + H2O → 2-Amino-4-hydroxy-6-(erythro-1,2,3-trihydroxypropyl)dihydropteridine triphosphate + Formate + H+  (cytosol)
   Genes: KJGGLKMO_01401

124. Dihydroneopterin triphosphate pyrophosphatase, EC 3.6.1.67
   2-Amino-4-hydroxy-6-(erythro-1,2,3-trihydroxypropyl)dihydropteridine triphosphate + H2O → Dihydroneopterin monophosphate + H+ + Diphosphate  (cytosol)
   Genes: KJGGLKMO_00976 or KJGGLKMO_02251 or KJGGLKMO_02958 or KJGGLKMO_03472 or KJGGLKMO_04646

125. Dihydroneopterin monophosphate dephosphorylase, EC 3.6.1.-
   Dihydroneopterin monophosphate + H2O → Dihydroneopterin + Phosphate  (cytosol)
   Genes: KJGGLKMO_02251 or KJGGLKMO_02958 or KJGGLKMO_04646

126. Dihydroneopterin aldolase reversible, EC 4.1.2.25
   Dihydroneopterin ⇌ 6-hydroxymethyl dihydropterin + Glycolaldehyde  (cytosol)
   Genes: KJGGLKMO_02462

127. 6-hydroxymethyl-dihydropterin pyrophosphokinase, EC 2.7.6.3
   6-hydroxymethyl dihydropterin + ATP → 6-hydroxymethyl-dihydropterin pyrophosphate + AMP + H+  (cytosol)
   Genes: KJGGLKMO_03432

128. GTP cyclohydrolase II (25drapp), EC 3.5.4.25
   GTP + 3 H2O → 2,5-Diamino-6-(ribosylamino)-4-(3H)-pyrimidinone 5'-phosphate + Formate + 2 H+ + Diphosphate  (cytosol)
   Genes: KJGGLKMO_00782

129. Diaminohydroxyphosphoribosylaminopryrimidine deaminase (25drapp), EC 3.5.4.26
   2,5-Diamino-6-(ribosylamino)-4-(3H)-pyrimidinone 5'-phosphate + H2O + H+ → 5-Amino-6-(5'-phosphoribosylamino)uracil + Ammonium  (cytosol)
   Genes: KJGGLKMO_01816

130. 5-amino-6-(5-phosphoribosylamino)uracil reductase, EC 1.1.1.193
   5-Amino-6-(5'-phosphoribosylamino)uracil + H+ + NADPH → 5-Amino-6-(5'-phosphoribitylamino)uracil + NADP+  (cytosol)
   Genes: KJGGLKMO_01816

131. Pyrimidine phosphatase, EC 3.1.3.-, 3.1.3.104
   5-Amino-6-(5'-phosphoribitylamino)uracil + H2O → 4-(1-D-Ribitylamino)-5-aminouracil + Phosphate  (cytosol)
   Genes: KJGGLKMO_01572 or KJGGLKMO_03166 or KJGGLKMO_04204 or KJGGLKMO_04640

132. GTP diphosphokinase, EC 2.7.6.5
   ATP + GTP → AMP + Guanosine 3'-diphosphate 5'-triphosphate + H+  (cytosol)
   Genes: KJGGLKMO_02189

133. Guanosine 3'-diphosphate 5'-triphosphate 3'-diphosphatase, EC 3.1.7.2
   Guanosine 3'-diphosphate 5'-triphosphate + H2O → GTP + Diphosphate  (cytosol)
   Genes: KJGGLKMO_02686

134. Guanosine-5'-triphosphate,3'-diphosphate diphosphatase, EC 3.6.1.11, 3.6.1.40
   Guanosine 3'-diphosphate 5'-triphosphate + H2O → H+ + Phosphate + Guanosine 3',5'-bis(diphosphate)  (cytosol)
   Genes: KJGGLKMO_04609

135. Hydroxyethylthiazole kinase, EC 2.7.1.50
   4-Methyl-5-(2-hydroxyethyl)-thiazole + ATP → 4-Methyl-5-(2-phosphoethyl)-thiazole + ADP + H+  (cytosol)
   Genes: KJGGLKMO_01339

136. Hydroxymethylpyrimidine kinase (ATP), EC 2.7.1.49
   4-Amino-5-hydroxymethyl-2-methylpyrimidine + ATP → 4-Amino-2-methyl-5-phosphomethylpyrimidine + ADP + H+  (cytosol)
   Genes: KJGGLKMO_01338 or KJGGLKMO_03659 or KJGGLKMO_03870 or KJGGLKMO_03876

137. Isochorismate synthase, EC 5.4.4.2
   Chorismate ⇌ Isochorismate  (cytosol)

138. Isochorismatase, EC 3.3.2.1
   H2O + Isochorismate → 2,3-Dihydro-2,3-dihydroxybenzoate + Pyruvate  (cytosol)
   Genes: KJGGLKMO_02015

139. Lipoate-ATP adenylate transferase, EC 2.7.7.63, 6.3.1.20
   ATP + Lipoate + H+ → Lipoyl-AMP + Diphosphate  (cytosol)
   Genes: KJGGLKMO_03592

140. Lipoyl-adenylate protein ligase
   Lipoyl-AMP → AMP + Lipoate (protein bound)  (cytosol)
   Genes: KJGGLKMO_03592

141. L threonine kinase, EC 2.7.1.177
   ATP + L-Threonine → ADP + H+ + L-Threonine O-3-phosphate  (cytosol)
   Genes: KJGGLKMO_01224

142. L threonine phosphate decarboxylase, EC 4.1.1.81
   H+ + L-Threonine O-3-phosphate → D-1-Aminopropan-2-ol O-phosphate + CO2  (cytosol)
   Genes: KJGGLKMO_02067

143. 3-methyl-2-oxobutanoate hydroxymethyltransferase, EC 2.1.2.11
   3-Methyl-2-oxobutanoate + H2O + 5,10-Methylenetetrahydrofolate → 2-Dehydropantoate + 5,6,7,8-Tetrahydrofolate  (cytosol)
   Genes: KJGGLKMO_03433

144. 2-dehydropantoate 2-reductase, EC 1.1.1.169
   2-Dehydropantoate + H+ + NADPH → NADP+ + (R)-Pantoate  (cytosol)
   Genes: KJGGLKMO_01135 or KJGGLKMO_01828 or KJGGLKMO_04606

145. NAD diphosphatase, EC 3.6.1.22, 3.6.1.9
   H2O + NAD+ → AMP + 2 H+ + NMN  (cytosol)
   Genes: KJGGLKMO_03868 or KJGGLKMO_04687

146. Nicotinamide-nucleotide adenylyltransferase, EC 2.7.7.1, 2.7.7.18
   ATP + H+ + NMN → NAD+ + Diphosphate  (cytosol)
   Genes: KJGGLKMO_02068 or KJGGLKMO_03588

147. Nicotinamide-nucleotide amidase, EC 3.5.1.42
   H2O + NMN → Ammonium + Nicotinate D-ribonucleotide  (cytosol)
   Genes: KJGGLKMO_02093

148. NAD kinase, EC 2.7.1.23
   ATP + NAD+ → ADP + H+ + NADP+  (cytosol)
   Genes: KJGGLKMO_04364

149. NAD synthase (nh3), EC 6.3.1.5, 6.3.5.1
   ATP + Deamino-NAD+ + Ammonium → AMP + H+ + NAD+ + Diphosphate  (cytosol)
   Genes: KJGGLKMO_00228

150. Nmn hydrolysis, EC 3.1.3.-, 3.1.3.5
   H2O + NMN → Phosphate + N Ribosylnicotinamide  (extracellular space)
   Genes: KJGGLKMO_02181

151. Nicotinamidase, EC 3.5.1.19
   H2O + Nicotinamide → Nicotinate + Ammonium  (cytosol)
   Genes: KJGGLKMO_00202 or KJGGLKMO_01708 or KJGGLKMO_03204

152. Nicotinic acid mononucleotide pyrophosphorylase, EC 6.3.4.21
   ATP + H2O + Nicotinate + 5-Phospho-alpha-D-ribose 1-diphosphate → ADP + Nicotinate D-ribonucleotide + Phosphate + Diphosphate  (cytosol)
   Genes: KJGGLKMO_03236

153. Pyridoxamine kinase, EC 2.7.1.35
   ATP + Pyridoxamine → ADP + H+ + Pyridoxamine 5'-phosphate  (cytosol)
   Genes: KJGGLKMO_03659 or KJGGLKMO_03876

154. Ribosylnicotinamide kinase, EC 2.7.1.22
   ATP + N Ribosylnicotinamide → ADP + H+ + NMN  (cytosol)
   Genes: KJGGLKMO_03588

155. Thiamine kinase, EC 2.7.1.89
   ATP + Thiamin → ADP + H+ + Thiamin monophosphate  (cytosol)
   Genes: KJGGLKMO_00115

156. Tyrosine lyase, EC 4.1.99.19
   S-Adenosyl-L-methionine + NADPH + L-Tyrosine → P-Cresol + 5'-Deoxyadenosine + Dehydroglycine + H+ + L-Methionine + NADP+  (cytosol)
   Genes: KJGGLKMO_04693

157. Fe(III) reduction
   FADH2 + 2 Iron (Fe3+) → FAD + 2 Fe2+ + 2 H+  (cytosol)
   Genes: KJGGLKMO_04668

158. Iron-sulfur cluster repair
   [3Fe-4S] damaged iron-sulfur cluster + Fe2+ → [4Fe-4S] iron-sulfur cluster  (cytosol)
   Genes: KJGGLKMO_03758

159. Iron-sulfur cluster damage (peroxide, spontaneous)
   2 [4Fe-4S] iron-sulfur cluster + Hydrogen peroxide + 2 H+ → 2 [3Fe-4S] damaged iron-sulfur cluster + 2 Iron (Fe3+) + 2 H2O  (cytosol)
   Genes: none (spontaneous)